Lysine biosynthesis in an organism or community that the file does not name
Subsystem of . (ModelSEED/MicrobiomeNotebooks), a genome-scale metabolic model of an organism or community that the file does not name. It holds 17 reactions and 11 genes.
The model file names no subsystems; reactions are grouped by the subsystem or pathway that their identifiers have in BiGG, VMH, KEGG or MetaCyc, so a group may be only a fragment of its pathway.

reaction | equation | compartment | EC | gene rule | PMID
L-aspartate-4-semialdehyde hydro-lyase [adding pyruvate and cyclizing; (2S,4S)-4-hydroxy-2,3,4,5-tetrahydrodipicolinate-forming] | Pyruvate + L-Aspartate4-semialdehyde => H2O + H+ + (2S,4S)-4-Hydroxy-2,3,4,5-tetrahydrodipicolinate | cytosol | 4.3.3.7 | OHCFJE_17895 and OHCFJE_15610 | -
2,3,4,5-tetrahydrodipicolinate:NADP+ 4-oxidoreductase | H2O + NADP + tetrahydrodipicolinate <=> NADPH + H+ + (2S,4S)-4-Hydroxy-2,3,4,5-tetrahydrodipicolinate | cytosol | - | OHCFJE_05750 | -
2,3,4,5-tetrahydrodipicolinate:NAD+ 4-oxidoreductase | H2O + NAD + tetrahydrodipicolinate <=> NADH + H+ + (2S,4S)-4-Hydroxy-2,3,4,5-tetrahydrodipicolinate | cytosol | 1.17.1.8 | OHCFJE_05750 | -
LL-2,6-Diaminoheptanedioate 2-epimerase | LL-2,6-Diaminopimelate <=> meso-2,6-Diaminopimelate | cytosol | 5.1.1.7 | OHCFJE_15600 | -
UDP-N-acetylmuramoyl-L-alanyl-D-glutamate:(L)-meso-2,6-diaminoheptanedioate gamma-ligase (ADP-forming) | ATP + meso-2,6-Diaminopimelate + UDP-N-acetylmuramoyl-L-alanyl-D-glutamate => ADP + Phosphate + H+ + UDP-N-acetylmuramoyl-L-alanyl-D-gamma-glutamyl-meso-2-6-diaminopimelate | cytosol | 6.3.2.13 | OHCFJE_04675 | -
UDP-N-acetylmuramoyl-L-alanyl-D-glutamyl-meso-2,6-diaminoheptanedioate:D-alanyl-D-alanine ligase(ADP-forming) | ATP + Ala-Ala + UDP-N-acetylmuramoyl-L-alanyl-D-gamma-glutamyl-meso-2-6-diaminopimelate => ADP + Phosphate + H+ + UDP-N-acetylmuramoyl-L-alanyl-D-glutamyl-6-carboxy-L-lysyl-D-alanyl- D-alanine | cytosol | 6.3.2.10, 6.3.2.15 | OHCFJE_03310 or OHCFJE_09610 | -
meso-2,6-diaminoheptanedioate:NADP+ oxidoreductase (deaminating) | H2O + NADP + meso-2,6-Diaminopimelate <=> NADPH + NH3 + H+ + L-2-Amino-6-oxopimelate | cytosol | 1.4.1.16 | OHCFJE_03715 | -
rxn03012 | L-2-Amino-6-oxopimelate => H2O + H+ + tetrahydrodipicolinate | cytosol | 3.5.99.- | - | -
2,3,4,5-Tetrahydrodipicolinate:NADP+ oxidoreductase | NADP + tetrahydrodipicolinate <=> NADPH + H+ + Dihydrodipicolinate | cytosol | 1.3.1.26 | OHCFJE_05750 | -
Acetyl-CoA:L-2,3,4,5-tetrahydrodipicolinate N2-acetyltransferase | H2O + Acetyl-CoA + tetrahydrodipicolinate => CoA + L-2-Acetamido-6-oxopimelate | cytosol | 2.3.1.89 | - | -
Acetyl-L,L-diaminopimelate aminotransferase | L-2-Acetamido-6-oxopimelate + L-Glutamate => N-acetyl-LL-2,6-diaminopimelate + 2-Oxoglutarate | cytosol | 2.6.1.- | - | -
LL-2,6-diaminoheptanedioate:2-oxoglutarate aminotransferase | 2-Oxoglutarate + LL-2,6-Diaminopimelate => H2O + L-Glutamate + H+ + tetrahydrodipicolinate | cytosol | 2.6.1.83 | OHCFJE_15595 | -
acetyl-CoA:2-oxoglutarate C-acetyltransferase (thioester-hydrolysing, carboxymethyl forming) | H2O + Acetyl-CoA + 2-Oxoglutarate => CoA + H+ + Homocitrate | cytosol | 2.3.3.14, 4.1.3.21 | - | -
2-Hydroxybutane-1,2,4-tricarboxylate hydro-lyase | Homocitrate => cis-Homoaconitate + H2O | cytosol | 4.2.1.114 | - | -
Homoisocitrate hydro-lyase | H2O + cis-Homoaconitate => Homoisocitrate | cytosol | 4.2.1.114, 4.2.1.36 | - | -
N6-Acetyl-LL-2,6-diaminoheptanedioate amidohydrolase | H2O + N-acetyl-LL-2,6-diaminopimelate => Acetate + LL-2,6-Diaminopimelate | cytosol | 3.5.1.47 | - | -
meso-2,6-diaminoheptanedioate carboxy-lyase (L-lysine-forming) | H+ + meso-2,6-Diaminopimelate => CO2 + L-Lysine | cytosol | 4.1.1.20 | OHCFJE_20640 or OHCFJE_21535 | -